One subsystem of 1283.980 (emmamglass/PATHGENN), a genome-scale metabolic model of Staphylococcus haemolyticus: 6 reactions and 7 genes.
The model file names no subsystems; reactions are grouped by the subsystem or pathway that their identifiers have in BiGG, VMH, KEGG or MetaCyc, so a group may be only a fragment of its pathway.
Identifiers like lyz:DCE79_01615 are KEGG genes, often of other species, which seem to stand in for this genome's matching genes.

1. 2-Hydroxy-4-oxobutane-1,2,4-tricarboxylate 2,3-hydro-lyase, EC 4.2.1.83
   4-Carboxy-4-hydroxy-2-oxoadipate ⇌ 4-Oxalomesaconate + H2O  (cytosol)
   Genes: lyz:DCE79_01615

2. Catechol:oxygen 2,3-oxidoreductase(decyclizing), EC 1.13.11.2
   Catechol + O2 → 2-Hydroxymuconic semialdehyde + H+  (cytosol)
   Genes: sha:SH0549 or sha:SH1720

3. 2,3-dihydroxybenzenesulfonate 2,3-dioxygenase, EC 1.13.11.2
   3-Sulfocatechol + H2O + O2 → Sulfite + 2 H+ + 2-Hydroxymuconate  (cytosol)
   Genes: sha:SH0549 or sha:SH1720

4. 4-oxalocrotonate tautomerase, EC 5.3.2.-, 5.3.2.6
   2-Hydroxymuconate ⇌ 4-Oxalocrotonate  (cytosol)
   Genes: sha:SH1546

5. 4-Carboxymuconolactone carboxy-lyase, EC 4.1.1.44
   4-Carboxymuconolactone + H+ → 3-oxoadipate-enol-lactone + CO2  (cytosol)
   Genes: rsc:RCFBP_11121

6. 4-Carboxymethylbut-3-en-4-olide enol-lactonohydrolase, EC 3.1.1.24
   3-oxoadipate-enol-lactone + H2O ⇌ 3-Oxoadipate + H+  (cytosol)
   Genes: pgq:FK545_10920 or sscu:CEP64_11260

Genes: sha:SH1546, lyz:DCE79_01615, sha:SH0549, sha:SH1720, rsc:RCFBP_11121, pgq:FK545_10920, sscu:CEP64_11260

Subsystem: Benzoate degradation